SRR9274694.asm1 (Gibbons-Lab/2021_microbiome_course_data): Glycerophospholipid metabolism
Organism: an organism or community that the file does not name
110 reactions and 17 genes.
The model file names no subsystems; reactions are grouped by the subsystem or pathway that their identifiers have in BiGG, VMH, KEGG or MetaCyc, so a group may be only a fragment of its pathway.

1. 2-acyl-glycerophospho-ethanolamine acyltransferase (n-C14:0)
   2-Acyl-sn-glycero-3-phosphoethanolamine (n-C14:0) + ATP + Tetradecanoate (n-C14:0) => AMP + Phosphatidylethanolamine (ditetradecanoyl, n-C14:0) + Diphosphate  (cytosol)
   Genes: k141_1916_167 or k141_2640_43
   MetaNetX MNXR94758

2. 2-acyl-glycerophospho-ethanolamine acyltransferase (n-C16:0), EC 2.3.1.40
   2-Acyl-sn-glycero-3-phosphoethanolamine (n-C16:0) + ATP + Hexadecanoate (n-C16:0) => AMP + Phosphatidylethanolamine (dihexadecanoyl, n-C16:0) + Diphosphate  (cytosol)
   Genes: k141_1916_167 or k141_2640_43
   MetaNetX MNXR94760

3. 2-acyl-glycerophospho-ethanolamine acyltransferase (n-C18:0), EC 2.3.1.40
   2-Acyl-sn-glycero-3-phosphoethanolamine (n-C18:0) + ATP + Octadecanoate (n-C18:0) => AMP + Phosphatidylethanolamine (dioctadecanoyl, n-C18:0) + Diphosphate  (cytosol)
   Genes: k141_1916_167 or k141_2640_43
   MetaNetX MNXR94762

4. 2-acyl-glycerophospho-ethanolamine acyltransferase (n-C18:1)
   2-Acyl-sn-glycero-3-phosphoethanolamine (n-C18:1) + ATP + Octadecenoate (n-C18:1) => AMP + Phosphatidylethanolamine (dioctadec-11-enoyl, n-C18:1) + Diphosphate  (cytosol)
   Genes: k141_1916_167 or k141_2640_43
   MetaNetX MNXR94763

5. 2-acyl-glycerophospho-glycerol acyltransferase (n-C16:0)
   2-Acyl-sn-glycero-3-phosphoglycerol (n-C16:0) + ATP + Hexadecanoate (n-C16:0) => AMP + Phosphatidylglycerol (dihexadecanoyl, n-C16:0) + Diphosphate  (cytosol)
   Genes: k141_1916_167 or k141_2640_43
   MetaNetX MNXR94774

6. Cardiolipin synthase (n-C16:0)
   2 Phosphatidylglycerol (dihexadecanoyl, n-C16:0) <=> Cardiolipin (tetrahexadecanoyl, n-C16:0) + Glycerol  (cytosol)
   Genes: k141_1444_146
   MetaNetX MNXR96784

7. CLS
   CDP-1,2-dihexadecanoylglycerol + Phosphatidylglycerol (dihexadecanoyl, n-C16:0) <=> Cardiolipin (tetrahexadecanoyl, n-C16:0) + CMP + H+  (cytosol)

8. 2-acyl-glycerophospho-glycerol acyltransferase (n-C18:1)
   2-Acyl-sn-glycero-3-phosphoglycerol (n-C18:1) + ATP + Octadecenoate (n-C18:1) => AMP + Phosphatidylglycerol (dioctadec-11-enoyl, n-C18:1) + Diphosphate  (cytosol)
   Genes: k141_1916_167 or k141_2640_43
   MetaNetX MNXR94777

9. Acyl-(acyl carrier protein):phosphate acyltransferase (C12:0)
   Dodecanoyl-ACP (n-C12:0ACP) + H+ + Phosphate => Acyl carrier protein + Dodecanoly-phosphate (n-C12:0)  (cytosol)
   Genes: k141_2452_124
   MetaNetX MNXR95395

10. Acylphosphatase (C12:0)
   Dodecanoly-phosphate (n-C12:0) + H2O => Dodecanoate (n-C12:0) + 2 H+ + Phosphate  (cytosol)
   MetaNetX MNXR95876

11. 2-acyl-glycerophospho-ethanolamine acyltransferase (n-C12:0)
   2-Acyl-sn-glycero-3-phosphoethanolamine (n-C12:0) + ATP + Dodecanoate (n-C12:0) => AMP + Phosphatidylethanolamine (didodecanoyl, n-C12:0) + Diphosphate  (cytosol)
   Genes: k141_1916_167 or k141_2640_43
   MetaNetX MNXR94757

12. 2-acyl-glycerophospho-glycerol acyltransferase (n-C12:0)
   2-Acyl-sn-glycero-3-phosphoglycerol (n-C12:0) + ATP + Dodecanoate (n-C12:0) => AMP + Phosphatidylglycerol (didodecanoyl, n-C12:0) + Diphosphate  (cytosol)
   Genes: k141_1916_167 or k141_2640_43
   MetaNetX MNXR94771

13. Acyl-(acyl carrier protein):phosphate acyltransferase (C14:1)
   H+ + Phosphate + Cis-tetradec-7-enoyl-[acyl-carrier protein] (n-C14:1) => Acyl carrier protein + Tetradecanoyl-phosphate (n-C14:1)  (cytosol)
   Genes: k141_2452_124
   MetaNetX MNXR95397

14. Acylphosphatase (C14:1)
   H2O + Tetradecanoyl-phosphate (n-C14:1) => 2 H+ + Phosphate + Tetradecenoate (n-C14:1)  (cytosol)
   MetaNetX MNXR95878

15. 2-acyl-glycerophospho-ethanolamine acyltransferase (n-C14:1)
   2-Acyl-sn-glycero-3-phosphoethanolamine (n-C14:1) + ATP + Tetradecenoate (n-C14:1) => AMP + Phosphatidylethanolamine (ditetradec-7-enoyl, n-C14:1) + Diphosphate  (cytosol)
   Genes: k141_1916_167 or k141_2640_43
   MetaNetX MNXR94759

16. 2-acyl-glycerophospho-glycerol acyltransferase (n-C14:1)
   2-Acyl-sn-glycero-3-phosphoglycerol (n-C14:1) + ATP + Tetradecenoate (n-C14:1) => AMP + Phosphatidylglycerol (ditetradec-7-enoyl, n-C14:1) + Diphosphate  (cytosol)
   Genes: k141_1916_167 or k141_2640_43
   MetaNetX MNXR94773

17. Acyl-(acyl carrier protein):phosphate acyltransferase (C16:1)
   H+ + Cis-hexadec-9-enoyl-[acyl-carrier protein] (n-C16:1) + Phosphate => Acyl carrier protein + Hexadecanoyl-phosphate (n-C16:1)  (cytosol)
   Genes: k141_2452_124
   MetaNetX MNXR95399

18. Acylphosphatase (C16:1)
   H2O + Hexadecanoyl-phosphate (n-C16:1) => 2 H+ + Hexadecenoate (n-C16:1) + Phosphate  (cytosol)
   MetaNetX MNXR95880

19. 2-acyl-glycerophospho-ethanolamine acyltransferase (n-C16:1)
   2-Acyl-sn-glycero-3-phosphoethanolamine (n-C16:1) + ATP + Hexadecenoate (n-C16:1) => AMP + Phosphatidylethanolamine (dihexadec-9enoyl, n-C16:1) + Diphosphate  (cytosol)
   Genes: k141_1916_167 or k141_2640_43
   MetaNetX MNXR94761

20. 2-acyl-glycerophospho-glycerol acyltransferase (n-C16:1)
   2-Acyl-sn-glycero-3-phosphoglycerol (n-C16:1) + ATP + Hexadecenoate (n-C16:1) => AMP + Phosphatidylglycerol (dihexadec-9-enoyl, n-C16:1) + Diphosphate  (cytosol)
   Genes: k141_1916_167 or k141_2640_43
   MetaNetX MNXR94775

21. Diacylglycerol kinase (n-C12:0)
   1,2-Diacyl-sn-glycerol (didodecanoyl, n-C12:0) + ATP => ADP + H+ + 1,2-didodecanoyl-sn-glycerol 3-phosphate  (cytosol)
   MetaNetX MNXR97091

22. CDP-diacylglycerol synthetase (n-C12:0), EC 2.7.7.41
   CTP + H+ + 1,2-didodecanoyl-sn-glycerol 3-phosphate => CDP-1,2-didodecanoylglycerol + Diphosphate  (cytosol)
   Genes: k141_1444_110 or k141_346_53
   MetaNetX MNXR97154

23. Phosphatidylglycerol synthase (n-C12:0), EC 2.7.8.5
   CDP-1,2-didodecanoylglycerol + Glycerol 3-phosphate => CMP + H+ + Phosphatidylglycerophosphate (didodecanoyl, n-C12:0)  (cytosol)
   MetaNetX MNXR102589

24. Phosphatidylglycerol phosphate phosphatase (n-C14:0), EC 3.1.3.27
   H2O + Phosphatidylglycerophosphate (didodecanoyl, n-C12:0) => Phosphatidylglycerol (didodecanoyl, n-C12:0) + Phosphate  (cytosol)
   Genes: k141_211_176
   MetaNetX MNXR102560

25. Phosphatidylserine syntase (n-C12:0), EC 2.7.8.8
   CDP-1,2-didodecanoylglycerol + L-Serine => CMP + H+ + Phosphatidylserine (didodecanoyl, n-C12:0)  (cytosol)
   Genes: k141_1130_91
   MetaNetX MNXR103266

26. Phosphatidylserine decarboxylase (n-C12:0), EC 4.1.1.65
   H+ + Phosphatidylserine (didodecanoyl, n-C12:0) => CO2 + Phosphatidylethanolamine (didodecanoyl, n-C12:0)  (cytosol)
   Genes: k141_1130_90
   MetaNetX MNXR103229

27. Diacylglycerol kinase (n-C14:0)
   1,2-Diacyl-sn-glycerol (ditetradecanoyl, n-C14:0) + ATP => ADP + H+ + 1,2-ditetradecanoyl-sn-glycerol 3-phosphate  (cytosol)
   MetaNetX MNXR97092

28. CDP-diacylglycerol synthetase (n-C14:0), EC 2.7.7.41
   CTP + H+ + 1,2-ditetradecanoyl-sn-glycerol 3-phosphate => CDP-1,2-ditetradecanoylglycerol + Diphosphate  (cytosol)
   Genes: k141_1444_110 or k141_346_53
   MetaNetX MNXR97155

29. Phosphatidylglycerol synthase (n-C14:0)
   CDP-1,2-ditetradecanoylglycerol + Glycerol 3-phosphate => CMP + H+ + Phosphatidylglycerophosphate (ditetradecanoyl, n-C14:0)  (cytosol)
   MetaNetX MNXR102590

30. Phosphatidylglycerol phosphate phosphatase (n-C14:0)
   H2O + Phosphatidylglycerophosphate (ditetradecanoyl, n-C14:0) => Phosphatidylglycerol (ditetradecanoyl, n-C14:0) + Phosphate  (cytosol)
   Genes: k141_211_176
   MetaNetX MNXR102561

31. Diacylglycerol kinase (n-C14:1)
   1,2-Diacyl-sn-glycerol (ditetradec-7-enoyl, n-C14:1) + ATP => ADP + H+ + 1,2-ditetradec-7-enoyl-sn-glycerol 3-phosphate  (cytosol)
   MetaNetX MNXR97093

32. CDP-diacylglycerol synthetase (n-C14:1), EC 2.7.7.41
   CTP + H+ + 1,2-ditetradec-7-enoyl-sn-glycerol 3-phosphate => CDP-1,2-ditetradec-7-enoylglycerol + Diphosphate  (cytosol)
   Genes: k141_1444_110 or k141_346_53
   MetaNetX MNXR97156

33. Phosphatidylglycerol synthase (n-C14:1)
   CDP-1,2-ditetradec-7-enoylglycerol + Glycerol 3-phosphate => CMP + H+ + Phosphatidylglycerophosphate (ditetradec-7-enoyl, n-C14:1)  (cytosol)
   MetaNetX MNXR102591

34. Phosphatidylglycerol phosphate phosphatase (n-C14:1)
   H2O + Phosphatidylglycerophosphate (ditetradec-7-enoyl, n-C14:1) => Phosphatidylglycerol (ditetradec-7-enoyl, n-C14:1) + Phosphate  (cytosol)
   Genes: k141_211_176
   MetaNetX MNXR102562

35. Phosphatidylserine syntase (n-C14:1)
   CDP-1,2-ditetradec-7-enoylglycerol + L-Serine => CMP + H+ + Phosphatidylserine (ditetradec-7-enoyl, n-C14:1)  (cytosol)
   Genes: k141_1130_91
   MetaNetX MNXR103268

36. Phosphatidylserine decarboxylase (n-C14:1)
   H+ + Phosphatidylserine (ditetradec-7-enoyl, n-C14:1) => CO2 + Phosphatidylethanolamine (ditetradec-7-enoyl, n-C14:1)  (cytosol)
   Genes: k141_1130_90
   MetaNetX MNXR103231

37. Diacylglycerol kinase (n-C16:0), EC 2.7.1.107
   1,2-Diacyl-sn-glycerol (dihexadecanoyl, n-C16:0) + ATP => ADP + H+ + 1,2-dihexadecanoyl-sn-glycerol 3-phosphate  (cytosol)
   MetaNetX MNXR97094

38. CDP-diacylglycerol synthetase (n-C16:0), EC 2.7.7.41
   CTP + H+ + 1,2-dihexadecanoyl-sn-glycerol 3-phosphate => CDP-1,2-dihexadecanoylglycerol + Diphosphate  (cytosol)
   Genes: k141_1444_110 or k141_346_53
   MetaNetX MNXR97157

39. Phosphatidylglycerol synthase (n-C16:0), EC 2.7.8.5
   CDP-1,2-dihexadecanoylglycerol + Glycerol 3-phosphate => CMP + H+ + Phosphatidylglycerophosphate (dihexadecanoyl, n-C16:0)  (cytosol)
   Genes: k141_211_174
   MetaNetX MNXR102592

40. Phosphatidylglycerol phosphate phosphatase (n-C16:0), EC 3.1.3.27
   H2O + Phosphatidylglycerophosphate (dihexadecanoyl, n-C16:0) => Phosphatidylglycerol (dihexadecanoyl, n-C16:0) + Phosphate  (cytosol)
   Genes: k141_211_176
   MetaNetX MNXR102563

41. Diacylglycerol kinase (n-C16:1)
   1,2-Diacyl-sn-glycerol (dihexadec-9-enoyl, n-C16:1) + ATP => ADP + H+ + 1,2-dihexadec-9-enoyl-sn-glycerol 3-phosphate  (cytosol)
   MetaNetX MNXR97097

42. CDP-diacylglycerol synthetase (n-C16:1), EC 2.7.7.41
   CTP + H+ + 1,2-dihexadec-9-enoyl-sn-glycerol 3-phosphate => CDP-1,2-dihexadec-9-enoylglycerol + Diphosphate  (cytosol)
   Genes: k141_1444_110 or k141_346_53
   MetaNetX MNXR97159

43. Phosphatidylglycerol synthase (n-C16:1), EC 2.7.8.5
   CDP-1,2-dihexadec-9-enoylglycerol + Glycerol 3-phosphate => CMP + H+ + Phosphatidylglycerophosphate (dihexadec-9-enoyl, n-C16:1)  (cytosol)
   MetaNetX MNXR102594

44. Phosphatidylglycerol phosphate phosphatase (n-C16:1), EC 3.1.3.27
   H2O + Phosphatidylglycerophosphate (dihexadec-9-enoyl, n-C16:1) => Phosphatidylglycerol (dihexadec-9-enoyl, n-C16:1) + Phosphate  (cytosol)
   Genes: k141_211_176
   MetaNetX MNXR102565

45. Phosphatidylserine syntase (n-C16:1), EC 2.7.8.8
   CDP-1,2-dihexadec-9-enoylglycerol + L-Serine => CMP + H+ + Phosphatidylserine (dihexadec-9-enoyl, n-C16:1)  (cytosol)
   Genes: k141_1130_91
   MetaNetX MNXR103270

46. Phosphatidylserine decarboxylase (n-C16:1), EC 4.1.1.65
   H+ + Phosphatidylserine (dihexadec-9-enoyl, n-C16:1) => CO2 + Phosphatidylethanolamine (dihexadec-9enoyl, n-C16:1)  (cytosol)
   Genes: k141_1130_90
   MetaNetX MNXR103233

47. Diacylglycerol kinase (n-C18:0)
   1,2-Diacyl-sn-glycerol (dioctadecanoyl, n-C18:0) + ATP => ADP + H+ + 1,2-dioctadecanoyl-sn-glycerol 3-phosphate  (cytosol)
   MetaNetX MNXR97098

48. CDP-diacylglycerol synthetase (n-C18:0), EC 2.7.7.41
   CTP + H+ + 1,2-dioctadecanoyl-sn-glycerol 3-phosphate => CDP-1,2-dioctadecanoylglycerol + Diphosphate  (cytosol)
   Genes: k141_1444_110 or k141_346_53
   MetaNetX MNXR97160

49. Phosphatidylglycerol synthase (n-C18:0), EC 2.7.8.5
   CDP-1,2-dioctadecanoylglycerol + Glycerol 3-phosphate => CMP + H+ + Phosphatidylglycerophosphate (dioctadecanoyl, n-C18:0)  (cytosol)
   MetaNetX MNXR102595

50. Phosphatidylglycerol phosphate phosphatase (n-C18:0), EC 3.1.3.27
   H2O + Phosphatidylglycerophosphate (dioctadecanoyl, n-C18:0) => Phosphatidylglycerol (dioctadecanoyl, n-C18:0) + Phosphate  (cytosol)
   Genes: k141_211_176
   MetaNetX MNXR102566

51. Diacylglycerol kinase (n-C18:1)
   1,2-Diacyl-sn-glycerol (dioctadec-11-enoyl, n-C18:1) + ATP => ADP + H+ + 1,2-dioctadec-11-enoyl-sn-glycerol 3-phosphate  (cytosol)
   MetaNetX MNXR97100

52. CDP-diacylglycerol synthetase (n-C18:1), EC 2.7.7.41
   CTP + H+ + 1,2-dioctadec-11-enoyl-sn-glycerol 3-phosphate => CDP-1,2-dioctadec-11-enoylglycerol + Diphosphate  (cytosol)
   Genes: k141_1444_110 or k141_346_53
   MetaNetX MNXR97161

53. Phosphatidylglycerol synthase (n-C18:1), EC 2.7.8.5
   CDP-1,2-dioctadec-11-enoylglycerol + Glycerol 3-phosphate => CMP + H+ + Phosphatidylglycerophosphate (dioctadec-11-enoyl, n-C18:1)  (cytosol)
   MetaNetX MNXR102596

54. Phosphatidylglycerol phosphate phosphatase (n-C18:1), EC 3.1.3.27
   H2O + Phosphatidylglycerophosphate (dioctadec-11-enoyl, n-C18:1) => Phosphatidylglycerol (dioctadec-11-enoyl, n-C18:1) + Phosphate  (cytosol)
   Genes: k141_211_176
   MetaNetX MNXR102567

55. Glycerol 3 phosphate dehydrogenase  NAD, EC 1.1.1.8, 1.1.1.94
   Dihydroxyacetone phosphate + H+ + NADH <=> Glycerol 3-phosphate + NAD+  (cytosol)
   Genes: k141_1916_115
   Rhea 11092, 11093; KEGG R00842; MetaNetX MNXR99876

56. Glycerol-3-phosphate acyltransferase (C12:0), EC 2.3.1.15
   Dodecanoyl-ACP (n-C12:0ACP) + Glycerol 3-phosphate => 1-dodecanoyl-sn-glycerol 3-phosphate + Acyl carrier protein  (cytosol)
   Genes: k141_2452_124
   MetaNetX MNXR99854

57. 1-tetradecanoyl-sn-glycerol 3-phosphate O-acyltransferase (n-C12:0), EC 2.3.1.51
   1-dodecanoyl-sn-glycerol 3-phosphate + Dodecanoyl-ACP (n-C12:0ACP) => Acyl carrier protein + 1,2-didodecanoyl-sn-glycerol 3-phosphate  (cytosol)
   Genes: k141_1665_20
   MetaNetX MNXR95558

58. Glycerol-3-phosphate acyltransferase (C14:1), EC 2.3.1.15
   Glycerol 3-phosphate + Cis-tetradec-7-enoyl-[acyl-carrier protein] (n-C14:1) => 1-tetradec-7-enoyl-sn-glycerol 3-phosphate + Acyl carrier protein  (cytosol)
   Genes: k141_2452_124
   MetaNetX MNXR99856

59. 1-tetradec-7-enoyl-sn-glycerol 3-phosphate O-acyltransferase (n-C14:1), EC 2.3.1.51
   1-tetradec-7-enoyl-sn-glycerol 3-phosphate + Cis-tetradec-7-enoyl-[acyl-carrier protein] (n-C14:1) => Acyl carrier protein + 1,2-ditetradec-7-enoyl-sn-glycerol 3-phosphate  (cytosol)
   Genes: k141_1665_20
   MetaNetX MNXR95560

60. Glycerol-3-phosphate acyltransferase (C16:1), EC 2.3.1.15
   Glycerol 3-phosphate + Cis-hexadec-9-enoyl-[acyl-carrier protein] (n-C16:1) => 1-hexadec-9-enoyl-sn-glycerol 3-phosphate + Acyl carrier protein  (cytosol)
   Genes: k141_2452_124
   MetaNetX MNXR99859

61. 1-hexadec-7-enoyl-sn-glycerol 3-phosphate O-acyltransferase (n-C16:1), EC 2.3.1.51
   1-hexadec-9-enoyl-sn-glycerol 3-phosphate + Cis-hexadec-9-enoyl-[acyl-carrier protein] (n-C16:1) => Acyl carrier protein + 1,2-dihexadec-9-enoyl-sn-glycerol 3-phosphate  (cytosol)
   Genes: k141_1665_20
   MetaNetX MNXR95564

62. Glycerophosphodiester phosphodiesterase (Glycerophosphocholine), EC 3.1.4.2, 3.1.4.46
   Sn-Glycero-3-phosphocholine + H2O => Choline + Glycerol 3-phosphate + H+  (cytosol)
   Genes: k141_2452_194 or k141_2452_212
   Rhea 16061, 16062; KEGG R01030; MetaNetX MNXR100410

63. Glycerophosphodiester phosphodiesterase (Glycerophosphoserine), EC 3.1.4.46
   Glycerophosphoserine + H2O => Glycerol 3-phosphate + H+ + L-Serine  (cytosol)
   Genes: k141_2452_194 or k141_2452_212
   Rhea 29875, 29876; MetaNetX MNXR100412

64. Glycerophosphodiester phosphodiesterase (Glycerophosphoglycerol), EC 3.1.4.46
   Glycerophosphoglycerol + H2O => Glycerol 3-phosphate + Glycerol + H+  (cytosol)
   Genes: k141_2452_194 or k141_2452_212
   MetaNetX MNXR100413

65. Glycerophosphodiester phosphodiesterase (Glycerophosphoinositol), EC 3.1.4.44
   Sn-Glycero-3-phospho-1-inositol + H2O => Glycerol 3-phosphate + H+ + Myo-Inositol  (cytosol)
   Genes: k141_1665_52 or k141_2452_194 or k141_2452_212
   Rhea 16501, 16502; KEGG R01193; MetaNetX MNXR100414

66. Lysophospholipase L2 (2-acylglycerophosphoethanolamine, n-C14:1)
   2-Acyl-sn-glycero-3-phosphoethanolamine (n-C14:1) + H2O => Sn-Glycero-3-phosphoethanolamine + H+ + Tetradecenoate (n-C14:1)  (cytosol)
   MetaNetX MNXR101185

67. Glycerophosphodiester phosphodiesterase (Glycerophosphoethanolamine), EC 3.1.4.2, 3.1.4.46
   Sn-Glycero-3-phosphoethanolamine + H2O => Ethanolamine + Glycerol 3-phosphate + H+  (cytosol)
   Genes: k141_1650_34 or k141_2452_194 or k141_2452_212
   Rhea 29319, 29320; KEGG R01470; MetaNetX MNXR100411

68. Lysophospholipase L2 (2-acylglycerophosphoethanolamine, n-C16:1)
   2-Acyl-sn-glycero-3-phosphoethanolamine (n-C16:1) + H2O => Sn-Glycero-3-phosphoethanolamine + H+ + Hexadecenoate (n-C16:1)  (cytosol)
   MetaNetX MNXR101187

69. Phosphatidylglycerol phosphate phosphatase (periplasm, n-C14:0), EC 3.1.3.27
   H2O + Phosphatidylglycerophosphate (didodecanoyl, n-C12:0) => Phosphatidylglycerol (didodecanoyl, n-C12:0) + Phosphate  (periplasm)
   Genes: k141_211_176
   MetaNetX MNXR102560

70. Cardiolipin synthase (periplasmic, n-C12:0)
   2 Phosphatidylglycerol (didodecanoyl, n-C12:0) <=> Cardiolipin (tetradodecanoyl, n-C12:0) + Glycerol  (periplasm)
   Genes: k141_1444_146 or k141_2530_51
   MetaNetX MNXR96781

71. Cardiolipin hydrolase (periplasm, n-C12:0)
   Cardiolipin (tetradodecanoyl, n-C12:0) + H2O => H+ + 1,2-didodecanoyl-sn-glycerol 3-phosphate + Phosphatidylglycerol (didodecanoyl, n-C12:0)  (periplasm)
   MetaNetX MNXR96774

72. Phosphatidate phosphatase (periplasmic, n-C12:0)
   H2O + 1,2-didodecanoyl-sn-glycerol 3-phosphate => 1,2-Diacyl-sn-glycerol (didodecanoyl, n-C12:0) + Phosphate  (periplasm)
   MetaNetX MNXR102347

73. Phospholipase A1 (phosphatidylglycerol, n-C12:0) (periplasm)
   H2O + Phosphatidylglycerol (didodecanoyl, n-C12:0) => 2-Acyl-sn-glycero-3-phosphoglycerol (n-C12:0) + Dodecanoate (n-C12:0) + H+  (periplasm)
   MetaNetX MNXR102981

74. Cardiolipin synthase (periplasmic, n-C14:0)
   2 Phosphatidylglycerol (ditetradecanoyl, n-C14:0) <=> Cardiolipin (tetratetradecanoyl, n-C14:0) + Glycerol  (periplasm)
   Genes: k141_1444_146 or k141_2530_51
   MetaNetX MNXR96782

75. Cardiolipin hydrolase (periplasm, n-C14:0)
   Cardiolipin (tetratetradecanoyl, n-C14:0) + H2O => H+ + 1,2-ditetradecanoyl-sn-glycerol 3-phosphate + Phosphatidylglycerol (ditetradecanoyl, n-C14:0)  (periplasm)
   MetaNetX MNXR96775

76. Phosphatidate phosphatase (periplasmic, n-C14:0)
   H2O + 1,2-ditetradecanoyl-sn-glycerol 3-phosphate => 1,2-Diacyl-sn-glycerol (ditetradecanoyl, n-C14:0) + Phosphate  (periplasm)
   MetaNetX MNXR102348

77. Cardiolipin synthase (periplasmic, n-C14:1)
   2 Phosphatidylglycerol (ditetradec-7-enoyl, n-C14:1) <=> Cardiolipin (tetratetradec-7-enoyl, n-C14:1) + Glycerol  (periplasm)
   Genes: k141_1444_146 or k141_2530_51
   MetaNetX MNXR96783

78. Cardiolipin hydrolase (periplasm, n-C14:1)
   Cardiolipin (tetratetradec-7-enoyl, n-C14:1) + H2O => H+ + 1,2-ditetradec-7-enoyl-sn-glycerol 3-phosphate + Phosphatidylglycerol (ditetradec-7-enoyl, n-C14:1)  (periplasm)
   MetaNetX MNXR96776

79. Phosphatidate phosphatase (periplasmic, n-C14:1)
   H2O + 1,2-ditetradec-7-enoyl-sn-glycerol 3-phosphate => 1,2-Diacyl-sn-glycerol (ditetradec-7-enoyl, n-C14:1) + Phosphate  (periplasm)
   MetaNetX MNXR102349

80. Phospholipase A1 (phosphatidylglycerol, n-C14:1) (periplasm)
   H2O + Phosphatidylglycerol (ditetradec-7-enoyl, n-C14:1) => 2-Acyl-sn-glycero-3-phosphoglycerol (n-C14:1) + H+ + Tetradecenoate (n-C14:1)  (periplasm)
   MetaNetX MNXR102983

81. Cardiolipin synthase (periplasmic, n-C16:0)
   2 Phosphatidylglycerol (dihexadecanoyl, n-C16:0) <=> Cardiolipin (tetrahexadecanoyl, n-C16:0) + Glycerol  (periplasm)
   Genes: k141_1444_146 or k141_2530_51
   MetaNetX MNXR96784

82. Cardiolipin hydrolase (periplasm, n-C16:0)
   Cardiolipin (tetrahexadecanoyl, n-C16:0) + H2O => H+ + 1,2-dihexadecanoyl-sn-glycerol 3-phosphate + Phosphatidylglycerol (dihexadecanoyl, n-C16:0)  (periplasm)
   MetaNetX MNXR96777

83. Phosphatidate phosphatase (periplasmic, n-C16:0), EC 3.1.3.4
   H2O + 1,2-dihexadecanoyl-sn-glycerol 3-phosphate => 1,2-Diacyl-sn-glycerol (dihexadecanoyl, n-C16:0) + Phosphate  (periplasm)
   MetaNetX MNXR102350

84. Phospholipase A1 (phosphatidylglycerol, n-C16:0) (periplasm)
   H2O + Phosphatidylglycerol (dihexadecanoyl, n-C16:0) => 2-Acyl-sn-glycero-3-phosphoglycerol (n-C16:0) + H+ + Hexadecanoate (n-C16:0)  (periplasm)
   MetaNetX MNXR102984

85. Cardiolipin synthase (periplasmic, n-C16:1)
   2 Phosphatidylglycerol (dihexadec-9-enoyl, n-C16:1) <=> Cardiolipin (tetrahexadec-9-enoyl, n-C16:1) + Glycerol  (periplasm)
   Genes: k141_1444_146 or k141_2530_51
   MetaNetX MNXR96786

86. Cardiolipin hydrolase (periplasm, n-C16:1)
   Cardiolipin (tetrahexadec-9-enoyl, n-C16:1) + H2O => H+ + 1,2-dihexadec-9-enoyl-sn-glycerol 3-phosphate + Phosphatidylglycerol (dihexadec-9-enoyl, n-C16:1)  (periplasm)
   MetaNetX MNXR96778

87. Phosphatidate phosphatase (periplasmic, n-C16:1)
   H2O + 1,2-dihexadec-9-enoyl-sn-glycerol 3-phosphate => 1,2-Diacyl-sn-glycerol (dihexadec-9-enoyl, n-C16:1) + Phosphate  (periplasm)
   MetaNetX MNXR102353

88. Phospholipase A1 (phosphatidylglycerol, n-C16:1) (periplasm)
   H2O + Phosphatidylglycerol (dihexadec-9-enoyl, n-C16:1) => 2-Acyl-sn-glycero-3-phosphoglycerol (n-C16:1) + H+ + Hexadecenoate (n-C16:1)  (periplasm)
   MetaNetX MNXR102985

89. Cardiolipin synthase (periplasmic, n-C18:0)
   2 Phosphatidylglycerol (dioctadecanoyl, n-C18:0) <=> Cardiolipin (tetraoctadecanoyl, n-C18:0) + Glycerol  (periplasm)
   Genes: k141_1444_146 or k141_2530_51
   MetaNetX MNXR96787

90. Cardiolipin hydrolase (periplasm, n-C18:0)
   Cardiolipin (tetraoctadecanoyl, n-C18:0) + H2O => H+ + 1,2-dioctadecanoyl-sn-glycerol 3-phosphate + Phosphatidylglycerol (dioctadecanoyl, n-C18:0)  (periplasm)
   MetaNetX MNXR96779

91. Phosphatidate phosphatase (periplasmic, n-C18:0)
   H2O + 1,2-dioctadecanoyl-sn-glycerol 3-phosphate => 1,2-Diacyl-sn-glycerol (dioctadecanoyl, n-C18:0) + Phosphate  (periplasm)
   MetaNetX MNXR102354

92. Cardiolipin synthase (periplasmic, n-C18:1)
   2 Phosphatidylglycerol (dioctadec-11-enoyl, n-C18:1) <=> Cardiolipin (tetraoctadec-11-enoyl, n-C18:1) + Glycerol  (periplasm)
   Genes: k141_1444_146 or k141_2530_51
   MetaNetX MNXR96788

93. Cardiolipin hydrolase (periplasm, n-C18:1)
   Cardiolipin (tetraoctadec-11-enoyl, n-C18:1) + H2O => H+ + 1,2-dioctadec-11-enoyl-sn-glycerol 3-phosphate + Phosphatidylglycerol (dioctadec-11-enoyl, n-C18:1)  (periplasm)
   MetaNetX MNXR96780

94. Phosphatidate phosphatase (periplasmic, n-C18:1)
   H2O + 1,2-dioctadec-11-enoyl-sn-glycerol 3-phosphate => 1,2-Diacyl-sn-glycerol (dioctadec-11-enoyl, n-C18:1) + Phosphate  (periplasm)
   MetaNetX MNXR102356

95. Phospholipase A1 (phosphatidylglycerol, n-C18:1) (periplasm)
   H2O + Phosphatidylglycerol (dioctadec-11-enoyl, n-C18:1) => 2-Acyl-sn-glycero-3-phosphoglycerol (n-C18:1) + H+ + Octadecenoate (n-C18:1)  (periplasm)
   MetaNetX MNXR102987

96. Phosphatidylglycerol phosphate phosphatase (periplasm, n-C14:0)
   H2O + Phosphatidylglycerophosphate (ditetradecanoyl, n-C14:0) => Phosphatidylglycerol (ditetradecanoyl, n-C14:0) + Phosphate  (periplasm)
   Genes: k141_211_176
   MetaNetX MNXR102561

97. Phosphatidylglycerol phosphate phosphatase (periplasm, n-C14:1)
   H2O + Phosphatidylglycerophosphate (ditetradec-7-enoyl, n-C14:1) => Phosphatidylglycerol (ditetradec-7-enoyl, n-C14:1) + Phosphate  (periplasm)
   Genes: k141_211_176
   MetaNetX MNXR102562

98. Phosphatidylglycerol phosphate phosphatase (periplasm, n-C16:0), EC 3.1.3.27
   H2O + Phosphatidylglycerophosphate (dihexadecanoyl, n-C16:0) => Phosphatidylglycerol (dihexadecanoyl, n-C16:0) + Phosphate  (periplasm)
   Genes: k141_211_176
   MetaNetX MNXR102563

99. Phosphatidylglycerol phosphate phosphatase (periplasm, n-C16:1), EC 3.1.3.27
   H2O + Phosphatidylglycerophosphate (dihexadec-9-enoyl, n-C16:1) => Phosphatidylglycerol (dihexadec-9-enoyl, n-C16:1) + Phosphate  (periplasm)
   Genes: k141_211_176
   MetaNetX MNXR102565

100. Phosphatidylglycerol phosphate phosphatase (periplasm, n-C18:0), EC 3.1.3.27
   H2O + Phosphatidylglycerophosphate (dioctadecanoyl, n-C18:0) => Phosphatidylglycerol (dioctadecanoyl, n-C18:0) + Phosphate  (periplasm)
   Genes: k141_211_176
   MetaNetX MNXR102566

101. Phosphatidylglycerol phosphate phosphatase (periplasm, n-C18:1), EC 3.1.3.27
   H2O + Phosphatidylglycerophosphate (dioctadec-11-enoyl, n-C18:1) => Phosphatidylglycerol (dioctadec-11-enoyl, n-C18:1) + Phosphate  (periplasm)
   Genes: k141_211_176
   MetaNetX MNXR102567

102. Phospholipase A1 (phosphatidylethanolamine, n-C12:0) (periplasm)
   H2O + Phosphatidylethanolamine (didodecanoyl, n-C12:0) => 2-Acyl-sn-glycero-3-phosphoethanolamine (n-C12:0) + Dodecanoate (n-C12:0) + H+  (periplasm)
   MetaNetX MNXR102974

103. Phospholipase A1 (phosphatidylethanolamine, n-C14:0) (periplasm)
   H2O + Phosphatidylethanolamine (ditetradecanoyl, n-C14:0) => 2-Acyl-sn-glycero-3-phosphoethanolamine (n-C14:0) + H+ + Tetradecanoate (n-C14:0)  (periplasm)
   MetaNetX MNXR102975

104. Phospholipase A1 (phosphatidylethanolamine, n-C14:1) (periplasm)
   H2O + Phosphatidylethanolamine (ditetradec-7-enoyl, n-C14:1) => 2-Acyl-sn-glycero-3-phosphoethanolamine (n-C14:1) + H+ + Tetradecenoate (n-C14:1)  (periplasm)
   MetaNetX MNXR102976

105. Phospholipase A1 (phosphatidylethanolamine, n-C16:1) (periplasm)
   H2O + Phosphatidylethanolamine (dihexadec-9enoyl, n-C16:1) => 2-Acyl-sn-glycero-3-phosphoethanolamine (n-C16:1) + H+ + Hexadecenoate (n-C16:1)  (periplasm)
   MetaNetX MNXR102978

106. Phospholipase A1 (phosphatidylethanolamine, n-C18:0) (periplasm), EC 3.1.1.32
   H2O + Phosphatidylethanolamine (dioctadecanoyl, n-C18:0) => 2-Acyl-sn-glycero-3-phosphoethanolamine (n-C18:0) + H+ + Octadecanoate (n-C18:0)  (periplasm)
   MetaNetX MNXR102979

107. Phospholipase A1 (phosphatidylethanolamine, n-C18:1) (periplasm)
   H2O + Phosphatidylethanolamine (dioctadec-11-enoyl, n-C18:1) => 2-Acyl-sn-glycero-3-phosphoethanolamine (n-C18:1) + H+ + Octadecenoate (n-C18:1)  (periplasm)
   MetaNetX MNXR102980

108. Phospholipase A2 (phosphatidylethanolamine, n-C12:0) (periplasm)
   H2O + Phosphatidylethanolamine (didodecanoyl, n-C12:0) => 1-Acyl-sn-glycero-3-phosphoethanolamine (n-C12:0) + Dodecanoate (n-C12:0) + H+  (periplasm)
   MetaNetX MNXR102996

109. Lysophospholipase L1 (2-acylglycerophosphoethanolamine, n-C12:0) (periplasm)
   1-Acyl-sn-glycero-3-phosphoethanolamine (n-C12:0) + H2O => Dodecanoate (n-C12:0) + Sn-Glycero-3-phosphoethanolamine + H+  (periplasm)
   MetaNetX MNXR101148

110. Glycerophosphodiester phosphodiesterase (Glycerophosphoethanolamine), EC 3.1.4.2, 3.1.4.46
   Sn-Glycero-3-phosphoethanolamine + H2O => Ethanolamine + Glycerol 3-phosphate + H+  (periplasm)
   Rhea 29319, 29320; KEGG R01470; MetaNetX MNXR100411

Genes: k141_1916_167, k141_2640_43, k141_2452_124, k141_1665_20, k141_1444_146, k141_2530_51, k141_1444_110, k141_346_53, k141_1916_115, k141_2452_194, k141_2452_212, k141_1650_34, k141_1665_52, k141_211_176, k141_211_174, k141_1130_90, k141_1130_91